Glycolysis and Gluconeogenesis, including Archaeal enzymes|Formaldehyde assimilation: Ribulose monophosphate pathway|Glycolysis and Gluconeogenesis|Sucrose Metabolism in an organism or community that the file does not name
Subsystem of MEintmetabat1091Balanced (celawson87/reverseEcology), a genome-scale metabolic model of an organism or community that the file does not name. It holds 3 reactions and 1 gene.

1. D-Glucose-6-phosphate ketol-isomerase, EC 5.3.1.9
   D-glucose-6-phosphate ⇌ D-fructose-6-phosphate  (cytoplasm)
   Genes: kb|g.236095.CDS.116

2. beta-D-Glucose 6-phosphate ketol-isomerase, EC 5.3.1.9
   beta-D-Glucose 6-phosphate ⇌ D-fructose-6-phosphate  (cytoplasm)
   Genes: kb|g.236095.CDS.116

3. alpha-D-Glucose 6-phosphate ketol-isomerase, EC 5.1.3.15, 5.3.1.9
   D-glucose-6-phosphate ⇌ beta-D-Glucose 6-phosphate  (cytoplasm)
   Genes: kb|g.236095.CDS.116